halo_metacycmodel_100 (Halo-GEM): pyridoxal 5'-phosphate biosynthesis I
Organism: an organism that the file does not name
7 reactions and 8 genes.

reaction | equation | compartment | EC | gene rule | PMID
D-erythrose-4-phosphate dehydrogenase | D-erythrose 4-phosphate + NAD+ + H2O => 4-phospho-D-erythronate + NADH + 2 H+ | system | 1.2.1.72 | TD01GL000050 or TD01GL001412 | -
erythronate-4-phosphate dehydrogenase | 4-phospho-D-erythronate + NAD+ => (3R)-3-hydroxy-2-oxo-4 phosphooxybutanoate + NADH + H+ | system | 1.1.1.290 | TD01GL001125 | -
phosphoserine aminotransferase;phosphohydroxythreonine aminotransferase | (3R)-3-hydroxy-2-oxo-4 phosphooxybutanoate + L-glutamate <=> 2-oxoglutarate + 4-phosphooxy-L-threonine | system | 2.6.1.52 | TD01GL002006 | -
4-hydroxythreonine-4-phosphate dehydrogenase | 4-phosphooxy-L-threonine + NAD+ => 3-amino-1-hydroxyacetone 1-phosphate + CO2 + NADH | system | 1.1.1.262 | TD01GL002914 | -
pyridoxine 5'-phosphate synthase | 3-amino-1-hydroxyacetone 1-phosphate + 1-deoxy-D-xylulose 5-phosphate => H+ + pyridoxine 5'-phosphate + phosphate + 2 H2O | system | 2.6.99.2 | TD01GL002225 | -
pyridoxine 5'-phosphate oxidase II;pyridoxine-5'-phosphate oxidase | oxygen + pyridoxine 5'-phosphate => hydrogen peroxide + pyridoxal 5'-phosphate | system | 1.4.3.5 | TD01GL001830 | -
1-deoxy-D-xylulose-5-phosphate synthase;1-deoxy-D-xylulose 5-phosphate synthase;1-deoxyxylulose-5-phosphate synthase | D-glyceraldehyde 3-phosphate + H+ + pyruvate => CO2 + 1-deoxy-D-xylulose 5-phosphate | system | 2.2.1.7 | TD01GL003632 | -